The Consensus Genome-Scale Metabolic Model of Yeast (hongzhonglu/digital_cell_course): Sulfur metabolism
Organism: Saccharomyces cerevisiae S288C
14 reactions and 12 genes.

- hydrogen cyanide + thiosulfate ⇌ 2 H+ + sulphite + thiocyanate in the mitochondrion. thiosulfate:cyanide sulfurtranserase (EC 2.8.1.1, 2.8.1.-), encoded by TUM1 [YOR251C] or RDL1 [YOR285W] or RDL2 [YOR286W]. added after new annotation (PR #142) | MetaNetX ID curated (PR #220) | model.S(606,3687) curated (PR #222)
- H2O + NAD + hypotaurine → H+ + NADH + taurine in the cytoplasm. hypotaurine:NAD+ oxidoreductase (EC 1.8.1.3), no gene assigned. added after the Biolog update (PR #149); rhea:17385;cysteamine S-phosphate_P Source
- 2-oxoglutarate + oxygen + taurine → aminoacetaldehyde + CO2 + H+ + succinate + sulphite in the cytoplasm. taurine dioxygenase (EC 1.14.11.-), encoded by JLP1 [YLL057C]. PMID 10482536.
- 2-oxoglutarate + oxygen + alkanesulfonate ⇌ aminoacetaldehyde + CO2 + succinate + sulphite in the cytoplasm. alkanesulfonate dioxygenase, encoded by JLP1 [YLL057C]. Sulfur volatiles curation (PR #296)
- 4 H+ + 3 NADPH + sulphite → 3 H2O + hydrogen sulfide + 3 NADP(+) in the cytoplasm. sulfite reductase (NADPH2) (EC 1.8.1.2), encoded by MET10 [YFR030W] and MET5 [YJR137C]. model.S(601,786) curated (PR #222)
- hydrogen sulfide + 2 oxygen → H+ + sulphate in the cytoplasm. Hydrogen sulfide oxidation, no gene assigned. added after the Biolog update (PR #149); general sulfur metabolism_S Source
- ADP + H+ + sulphate → 5'-adenylyl sulfate + phosphate in the cytoplasm. sulfate adenylyltransferase (ADP) (EC 2.7.7.5, 2.7.7.53), encoded by APA1 [YCL050C]. PMID 2556364.
- 5'-adenylyl sulfate + ATP → 3'-phospho-5'-adenylyl sulfate + ADP + H+ in the cytoplasm. adenylyl-sulfate kinase (EC 2.7.1.25), encoded by MET14 [YKL001C]. PMID 1654509.
- 3'-phospho-5'-adenylyl sulfate + TRX1 → adenosine 3',5'-bismonophosphate + H+ + sulphite + TRX1 disulphide in the cytoplasm. phosphoadenylyl-sulfate reductase (thioredoxin) (EC 1.8.4.8), encoded by (TRX2 [YGR209C] and MET16 [YPR167C]) or (TRX1 [YLR043C] and MET16 [YPR167C]). PMID 2203779. model.S(601,680) curated (PR #222)
- adenosine 3',5'-bismonophosphate + H2O → AMP + phosphate in the cytoplasm. 3',5'-bisphosphate nucleotidase (EC 3.1.3.7), encoded by MET22 [YOL064C]. PMID 7809627.
- TRX1 + 3-mercaptopyruvate ⇌ hydrogen sulfide + pyruvate + TRX1 disulphide in the cytoplasm. 3-mercaptopyruvate sulfurtransferase (EC 2.8.1.2), encoded by TUM1 [YOR251C]. Sulfur volatiles curation (PR #296)
- H2O + trithionate ⇌ sulphate + thiosulfate in the cytoplasm. trithionate thiosulfohydrolase (EC 3.12.1.1), no gene assigned. Sulfur volatiles curation (PR #296)
- FMNH2 + oxygen + 2-hydroxyethane-1-sulfonate → FMN + glycolaldehyde + 2 H+ + H2O + sulphite in the cytoplasm. FMNH2-dependent alkanesulfonate monooxygenase (EC 1.14.14.5), no gene assigned. added after the Biolog update (PR #149); rhea:29715;2-hydroxyethane-1-sulfonate_S Source | model.S(601,3793) curated (PR #222)
- 2-oxoglutarate + L-cysteine ⇌ L-glutamate + 3-mercaptopyruvate in the cytoplasm. L-cysteine:2-oxoglutarate aminotransferase (EC 2.6.1.1), no gene assigned. Sulfur volatiles curation (PR #296)

Genes: MET22, MET14, TRX2, MET16, TRX1, APA1, MET10, MET5, JLP1, TUM1, RDL1, RDL2